Pathway: Glycerophospholipid metabolism - Enterobacter sp. LU1
KEGG pathway entl00564
Organism: Enterobacter sp. LU1 (Prokaryotes > Bacteria > Enterobacteria > Enterobacter)
Genes are placed on KEGG's reference pathway by orthology. The organism may not use every step.
Only part of this genome's gene assignments is listed here.
Class: Metabolism > Lipid metabolism

[Phosphatidylethanolamine (PE) biosynthesis, PA => PS => PE (module M00093, complete in this genome)]
1. Phosphatidate => CDP-diacylglycerol. Reaction R01799.
2. CDP-diacylglycerol => Phosphatidylserine. CDP-diacylglycerol + L-Serine <=> CMP + Phosphatidylserine (R01800, EC 2.7.8.8). Catalysed by CDP-diacylglycerol---serine O-phosphatidyltransferase: pssA (FZF21_16105).
3. Phosphatidylserine => Phosphatidylethanolamine. Phosphatidylserine <=> Phosphatidylethanolamine + CO2 (R02055, EC 4.1.1.65). Catalysed by phosphatidylserine decarboxylase: psd (FZF21_07960).

[Further reactions]
* Phosphatidylcholine => 1-Acyl-sn-glycero-3-phosphocholine. Phosphatidylcholine + H2O <=> 1-Acyl-sn-glycero-3-phosphocholine + Fatty acid (R01315, EC 3.1.1.4). Catalysed by phospholipase A1/A2: pldA (FZF21_09025).
* Phosphatidylcholine => 2-Acyl-sn-glycero-3-phosphocholine. Phosphatidylcholine + H2O <=> 2-Acyl-sn-glycero-3-phosphocholine + Fatty acid (R01316, EC 3.1.1.32). Catalysed by phospholipase A1/A2: pldA.
* sn-Glycerol 3-phosphate <=> Glycerone phosphate. sn-Glycerol 3-phosphate + NAD+ <=> Glycerone phosphate + NADH + H+ (R00842, EC 1.1.1.94). Catalysed by glycerol-3-phosphate dehydrogenase (NAD(P)+): gpsA (FZF21_09215).
* sn-Glycerol 3-phosphate <=> Glycerone phosphate. sn-Glycerol 3-phosphate + NADP+ <=> Glycerone phosphate + NADPH + H+ (R00844, EC 1.1.1.94). Catalysed by glycerol-3-phosphate dehydrogenase (NAD(P)+): gpsA.
* sn-Glycerol 3-phosphate <=> Glycerone phosphate. sn-Glycerol 3-phosphate + FAD <=> Glycerone phosphate + FADH2 (R00848, EC 1.1.5.3). Catalysed by glycerol-3-phosphate dehydrogenase: glpD (FZF21_11805), glpA (FZF21_17665).
* sn-Glycerol 3-phosphate => 1-Acyl-sn-glycerol 3-phosphate. sn-Glycerol 3-phosphate + Acyl-CoA <=> 1-Acyl-sn-glycerol 3-phosphate + CoA (R00851, EC 2.3.1.15). Catalysed by glycerol-3-phosphate O-acyltransferase: plsB (FZF21_08490).
* Phosphatidylserine => 2-Acyl-sn-glycero-3-phosphoserine. Phosphatidylserine + H2O <=> 2-Acyl-sn-glycero-3-phosphoserine + Fatty acid (R04034, EC 3.1.1.32). Catalysed by phospholipase A1/A2: pldA.
* Phosphatidylethanolamine => 1-Acyl-sn-glycero-3-phosphoethanolamine. Phosphatidylethanolamine + H2O <=> 1-Acyl-sn-glycero-3-phosphoethanolamine + Fatty acid (R02053, EC 3.1.1.4). Catalysed by phospholipase A1/A2: pldA.
* Phosphatidylethanolamine => 2-Acyl-sn-glycero-3-phosphoethanolamine. Phosphatidylethanolamine + H2O <=> 2-Acyl-sn-glycero-3-phosphoethanolamine + Fatty acid (R02054, EC 3.1.1.32). Catalysed by phospholipase A1/A2: pldA.
* 2-Acyl-sn-glycero-3-phosphoethanolamine => Phosphatidylethanolamine. Acyl-[acyl-carrier protein] + 2-Acyl-sn-glycero-3-phosphoethanolamine <=> Acyl-carrier protein + Phosphatidylethanolamine (R04864, EC 2.3.1.40). Catalysed by acyl-[acyl-carrier-protein]-phospholipid O-acyltransferase / long-chain-fatty-acid--[acyl-carrier-protein] ligase: aas (FZF21_14640).
* CDP-diacylglycerol => Phosphatidylglycerophosphate. CDP-diacylglycerol + sn-Glycerol 3-phosphate <=> CMP + Phosphatidylglycerophosphate (R01801, EC 2.7.8.5). Catalysed by CDP-diacylglycerol---glycerol-3-phosphate 3-phosphatidyltransferase: pgsA (FZF21_19020).
* Phosphatidylglycerophosphate => Phosphatidylglycerol. Phosphatidylglycerophosphate + H2O <=> Phosphatidylglycerol + Orthophosphate (R02029, EC 3.1.3.27). Catalysed by phosphatidylglycerophosphatase B: pgpB (FZF21_20435); phosphatidylglycerophosphatase C: aphA (FZF21_16450).
* Phosphatidylglycerol => Cardiolipin. 2 Phosphatidylglycerol <=> Cardiolipin + Glycerol (R07390, EC 2.7.8.-). Catalysed by cardiolipin synthase A/B: clsB (FZF21_03060), cls (FZF21_20215).

[Other genes on the map]
* pldB (FZF21_09005): lysophospholipase [K01048; EC 3.1.1.5]

[Modules complete in this genome]
* Phosphatidylethanolamine (PE) biosynthesis, PA => PS => PE (M00093)
